# Microbial metabolism in diverse environments - Rickettsia canadensis CA410
KEGG pathway rcc01120
Organism: Rickettsia canadensis CA410 (Prokaryotes > Bacteria > Alphaproteobacteria > Rickettsia)
The steps and any description are KEGG's general ones. This genome's genes are matched to them by orthology.
Class: Pathway map

CAM (Crassulacean acid metabolism), light (module M00169, complete in this genome):
Step 1: (S)-Malate <=> Pyruvate + CO2. (S)-Malate + NADP+ <=> Pyruvate + CO2 + NADPH + H+ (R00216, EC 1.1.1.40). Catalysed by malate dehydrogenase (oxaloacetate-decarboxylating)(NADP+): RCA_03250.
Step 2: Pyruvate <=> Phosphoenolpyruvate. ATP + Pyruvate + Orthophosphate <=> AMP + Phosphoenolpyruvate + Diphosphate (R00206, EC 2.7.9.1). Catalysed by pyruvate, orthophosphate dikinase: RCA_02595.

Reductive citrate cycle (Arnon-Buchanan cycle) (module M00173, partly present):
Step 1: Acetyl-CoA <=> Pyruvate. Reaction R01196 or R10866. No gene is listed for this step.
Step 2: Pyruvate <=> Phosphoenolpyruvate. Reaction R00206 (RCA_02595), as in step 2 of module M00169.
Step 3: Phosphoenolpyruvate <=> Oxaloacetate. Reaction R00345. No gene is listed for this step.
Step 4: Oxaloacetate <=> (S)-Malate. (S)-Malate + NAD+ <=> Oxaloacetate + NADH + H+ (R00342, EC 1.1.1.37). Catalysed by malate dehydrogenase: RCA_03215.
Step 5: (S)-Malate <=> Fumarate. (S)-Malate <=> Fumarate + H2O (R01082, EC 4.2.1.2). Catalysed by fumarate hydratase, class II: fumC (RCA_04045).
Step 6: Fumarate <=> Succinate. Quinone + Succinate <=> Hydroquinone + Fumarate (R02164, EC 1.3.5.1). Catalysed by succinate dehydrogenase flavoprotein subunit: sdhA (RCA_00640); succinate dehydrogenase iron-sulfur subunit: sdhB (RCA_00200); succinate dehydrogenase cytochrome b subunit: RCA_00625; succinate dehydrogenase membrane anchor subunit: RCA_00635.
Step 7: Succinate <=> Succinyl-CoA. ATP + Succinate + CoA <=> ADP + Orthophosphate + Succinyl-CoA (R00405, EC 6.2.1.5). Catalysed by succinyl-CoA synthetase alpha subunit: RCA_02890; succinyl-CoA synthetase beta subunit: sucC (RCA_02885).
Step 8: Succinyl-CoA <=> 2-Oxoglutarate. Reaction R01197. No gene is listed for this step.
Step 9: 2-Oxoglutarate <=> Isocitrate. Isocitrate + NADP+ <=> 2-Oxoglutarate + CO2 + NADPH + H+ (R00267, EC 1.1.1.42). Catalysed by isocitrate dehydrogenase: RCA_01445.
Step 10: Isocitrate <=> cis-Aconitate. Isocitrate <=> cis-Aconitate + H2O (R01900, EC 4.2.1.3). Catalysed by aconitate hydratase: RCA_04720.
Step 11: cis-Aconitate <=> Citrate. Citrate <=> cis-Aconitate + H2O (R01325, EC 4.2.1.3). Catalysed by aconitate hydratase: RCA_04720.
Step 12: Citrate <=> (3S)-Citryl-CoA. Reaction R01322. No gene is listed for this step.
Step 13: (3S)-Citryl-CoA <=> Oxaloacetate + Acetyl-CoA. Reaction R00354. No gene is listed for this step.

Further reactions:
Propanoyl-CoA <=> (S)-Methylmalonyl-CoA. ATP + Propanoyl-CoA + HCO3- <=> ADP + Orthophosphate + (S)-Methylmalonyl-CoA (R01859, EC 6.4.1.3). Catalysed by propionyl-CoA carboxylase alpha subunit: RCA_01590; propionyl-CoA carboxylase beta subunit: RCA_01580.
Oxaloacetate + Acetyl-CoA <=> Citrate. Citrate + CoA <=> Acetyl-CoA + H2O + Oxaloacetate (R00351, EC 2.3.3.1). Catalysed by citrate synthase: gltA (RCA_05020).
Isocitrate <=> Oxalosuccinate. Isocitrate + NADP+ <=> Oxalosuccinate + NADPH + H+ (R01899, EC 1.1.1.42). Catalysed by isocitrate dehydrogenase: RCA_01445.
Oxalosuccinate <=> 2-Oxoglutarate. Oxalosuccinate <=> 2-Oxoglutarate + CO2 (R00268, EC 1.1.1.42). Catalysed by isocitrate dehydrogenase: RCA_01445.
D-Ribose 5-phosphate <=> D-Ribulose 5-phosphate (R01056, EC 5.3.1.6). Catalysed by ribose 5-phosphate isomerase B: RCA_03725.
5-Oxopentanoate <=> Glutarate. 5-Oxopentanoate + NAD+ + H2O <=> Glutarate + NADH + H+ (R02401, EC 1.2.1.20). Catalysed by succinate-semialdehyde dehydrogenase / glutarate-semialdehyde dehydrogenase: RCA_02785.
Glycine <=> L-Serine. 5,10-Methylenetetrahydrofolate + Glycine + H2O <=> Tetrahydrofolate + L-Serine (R00945, EC 2.1.2.1). Catalysed by glycine hydroxymethyltransferase: glyA (RCA_04415).
10-Formyltetrahydrofolate <=> 5,10-Methenyltetrahydrofolate. 5,10-Methenyltetrahydrofolate + H2O <=> 10-Formyltetrahydrofolate + H+ (R01655, EC 3.5.4.9). Catalysed by methylenetetrahydrofolate dehydrogenase (NADP+) / methenyltetrahydrofolate cyclohydrolase: RCA_02730.
5,10-Methenyltetrahydrofolate <=> 5,10-Methylenetetrahydrofolate. 5,10-Methylenetetrahydrofolate + NADP+ <=> 5,10-Methenyltetrahydrofolate + NADPH (R01220, EC 1.5.1.5). Catalysed by methylenetetrahydrofolate dehydrogenase (NADP+) / methenyltetrahydrofolate cyclohydrolase: RCA_02730.
(2R)-3-Sulfolactate <=> 3-Sulfopyruvate. (2R)-3-Sulfolactate + NAD+ <=> 3-Sulfopyruvate + NADH + H+ (R07136, EC 1.1.1.37). Catalysed by malate dehydrogenase: RCA_03215.
L-Aspartate <=> 4-Phospho-L-aspartate. ATP + L-Aspartate <=> ADP + 4-Phospho-L-aspartate (R00480, EC 2.7.2.4). Catalysed by aspartate kinase: RCA_04465.
4-Phospho-L-aspartate <=> L-Aspartate 4-semialdehyde. L-Aspartate 4-semialdehyde + Orthophosphate + NADP+ <=> 4-Phospho-L-aspartate + NADPH + H+ (R02291, EC 1.2.1.11). Catalysed by aspartate-semialdehyde dehydrogenase: RCA_03605.
(Z)-But-2-ene-1,2,3-tricarboxylate <=> (2S,3R)-3-Hydroxybutane-1,2,3-tricarboxylate. (2S,3R)-3-Hydroxybutane-1,2,3-tricarboxylate <=> (Z)-But-2-ene-1,2,3-tricarboxylate + H2O (R04425, EC 4.2.1.99). Catalysed by aconitate hydratase A / 2-methylisocitrate dehydratase: RCA_04720.
Pyruvate <=> Acetyl-CoA. Pyruvate + CoA + NAD+ <=> Acetyl-CoA + CO2 + NADH + H+ (R00209, EC 1.2.1.104). Catalysed by pyruvate dehydrogenase E1 component subunit alpha: RCA_01420; pyruvate dehydrogenase E1 component subunit beta: RCA_01425; dihydrolipoyl dehydrogenase: RCA_02335, RCA_04750; pyruvate dehydrogenase E2 component (dihydrolipoyllysine-residue acetyltransferase): RCA_02515.
Succinate semialdehyde <=> Succinate. Succinate semialdehyde + NAD+ + H2O <=> Succinate + NADH + H+ (R00713, EC 1.2.1.16). Catalysed by succinate-semialdehyde dehydrogenase / glutarate-semialdehyde dehydrogenase: RCA_02785.
Succinate semialdehyde <=> Succinate. Succinate semialdehyde + NADP+ + H2O <=> Succinate + NADPH + H+ (R00714, EC 1.2.1.16, 1.2.1.79). Catalysed by succinate-semialdehyde dehydrogenase / glutarate-semialdehyde dehydrogenase: RCA_02785.
L-Glutamate <=> 2-Oxoglutarate. L-Glutamate + NAD+ + H2O <=> 2-Oxoglutarate + Ammonia + NADH + H+ (R00243, EC 1.4.1.2). Catalysed by glutamate dehydrogenase: RCA_04495.
2-Oxoglutarate <=> Succinyl-CoA. 2-Oxoglutarate + CoA + NAD+ <=> Succinyl-CoA + CO2 + NADH + H+ (R08549, EC 1.2.1.105). Catalysed by 2-oxoglutarate dehydrogenase E1 component: sucA (RCA_00910); dihydrolipoyl dehydrogenase: RCA_02335, RCA_04750; 2-oxoglutarate dehydrogenase E2 component (dihydrolipoamide succinyltransferase): RCA_00915.
L-Glutamate <=> L-Glutamyl-tRNA(Glu). tRNA(Glu) + L-Glutamate + ATP <=> L-Glutamyl-tRNA(Glu) + Diphosphate + AMP (R05578, EC 6.1.1.17). Catalysed by glutamyl-tRNA synthetase: gltX (RCA_01555), RCA_03525.
5-Aminolevulinate <=> Porphobilinogen. 2 5-Aminolevulinate <=> Porphobilinogen + 2 H2O (R00036, EC 4.2.1.24). Catalysed by porphobilinogen synthase: RCA_02160.
Porphobilinogen <=> Hydroxymethylbilane. 4 Porphobilinogen + H2O <=> Hydroxymethylbilane + 4 Ammonia (R00084, EC 2.5.1.61). Catalysed by hydroxymethylbilane synthase: hemC (RCA_02295).
L-Serine <=> 5,10-Methylenetetrahydromethanopterin. L-Serine + 5,6,7,8-Tetrahydromethanopterin <=> 5,10-Methylenetetrahydromethanopterin + Glycine + H2O (R09099, EC 2.1.2.1). Catalysed by glycine hydroxymethyltransferase: glyA.
4-Hydroxybenzoate <=> Phenol. 4-Hydroxybenzoate <=> Phenol + CO2 (R01238, EC 4.1.1.61). Catalysed by flavin prenyltransferase: RCA_02140.
L-Aspartate 4-semialdehyde <=> (2S,4S)-4-Hydroxy-2,3,4,5-tetrahydrodipicolinate. L-Aspartate 4-semialdehyde + Pyruvate <=> (2S,4S)-4-Hydroxy-2,3,4,5-tetrahydrodipicolinate + H2O (R10147, EC 4.3.3.7). Catalysed by 4-hydroxy-tetrahydrodipicolinate synthase: RCA_02905.
Ammonia <=> L-Glutamine. ATP + L-Glutamate + Ammonia <=> ADP + Orthophosphate + L-Glutamine (R00253, EC 6.3.1.2). Catalysed by glutamine synthetase: RCA_02625.
3'-Phosphoadenylyl sulfate <=> Adenylyl sulfate. 3'-Phosphoadenylyl sulfate + H2O <=> Adenylyl sulfate + Orthophosphate (R00508, EC 3.1.3.7). Catalysed by 3'(2'), 5'-bisphosphate nucleotidase: RCA_03735.
UDP-glucose <=> UDP-glucuronate. UDP-glucose + H2O + 2 NAD+ <=> UDP-glucuronate + 2 NADH + 2 H+ (R00286, EC 1.1.1.22). Catalysed by UDPglucose 6-dehydrogenase: RCA_04615.
N-Succinyl-LL-2,6-diaminoheptanedioate <=> LL-2,6-Diaminoheptanedioate. N-Succinyl-LL-2,6-diaminoheptanedioate + H2O <=> Succinate + LL-2,6-Diaminoheptanedioate (R02734, EC 3.5.1.18). Catalysed by succinyl-diaminopimelate desuccinylase: RCA_05200.
LL-2,6-Diaminoheptanedioate <=> meso-2,6-Diaminoheptanedioate (R02735, EC 5.1.1.7). Catalysed by diaminopimelate epimerase: dapF (RCA_02975).
D-Allose 6-phosphate <=> D-Allulose 6-phosphate (R09030, EC 5.3.1.6). Catalysed by ribose 5-phosphate isomerase B: RCA_03725.
2,3,4,5-Tetrahydrodipicolinate <=> (2S,4S)-4-Hydroxy-2,3,4,5-tetrahydrodipicolinate. 2,3,4,5-Tetrahydrodipicolinate + NAD+ + H2O <=> (2S,4S)-4-Hydroxy-2,3,4,5-tetrahydrodipicolinate + NADH + H+ (R04198, EC 1.17.1.8). Catalysed by 4-hydroxy-tetrahydrodipicolinate reductase: RCA_00740.
2,3,4,5-Tetrahydrodipicolinate <=> (2S,4S)-4-Hydroxy-2,3,4,5-tetrahydrodipicolinate. 2,3,4,5-Tetrahydrodipicolinate + NADP+ + H2O <=> (2S,4S)-4-Hydroxy-2,3,4,5-tetrahydrodipicolinate + NADPH + H+ (R04199, EC 1.17.1.8). Catalysed by 4-hydroxy-tetrahydrodipicolinate reductase: RCA_00740.
2,3,4,5-Tetrahydrodipicolinate <=> N-Succinyl-2-L-amino-6-oxoheptanedioate. Succinyl-CoA + 2,3,4,5-Tetrahydrodipicolinate + H2O <=> CoA + N-Succinyl-2-L-amino-6-oxoheptanedioate (R04365, EC 2.3.1.117). Catalysed by 2,3,4,5-tetrahydropyridine-2,6-dicarboxylate N-succinyltransferase: dapD (RCA_00835).

Other genes on the map:
RCA_01000: DNA polymerase III subunit delta' [K04755]

Modules complete in this genome:
CAM (Crassulacean acid metabolism), light (M00169)
